AAA028I14_SEED_model (joshamilton/Hamilton_acI_2017): Carotenoid biosynthesis
Organism: an organism or community that the file does not name
3 reactions and 1 gene.
The model file names no subsystems; reactions are grouped by the subsystem or pathway that their identifiers have in BiGG, VMH, KEGG or MetaCyc, so a group may be only a fragment of its pathway.

1. Geranylgeranyl-diphosphate:geranylgeranyl-diphosphate (rxn01489_c0), EC 2.5.1.32
   2 Geranylgeranyl diphosphate => PPi + Prephytoene diphosphate  (cytosol_0)
   Genes: AAA028I14_CDS_878

2. prephytoene diphosphate:geranylgeranyl-diphosphate (rxn05031_c0), EC 2.5.1.32
   Prephytoene diphosphate => Phytoene + PPi  (cytosol_0)
   Genes: AAA028I14_CDS_878

3. prephytoene diphosphate:geranylgeranyl-diphosphate (rxn02945_c0), EC 2.5.1.32
   Prephytoene diphosphate => 15-cis-Phytoene + PPi  (cytosol_0)
   Genes: AAA028I14_CDS_878